Peptidoglycan biosynthesis in Clostridioides difficile M68
Subsystem of 699037.5 (emmamglass/PATHGENN), a genome-scale metabolic model of Clostridioides difficile M68. It holds 8 reactions and 9 genes.
The model file names no subsystems; reactions are grouped by the subsystem or pathway that their identifiers have in BiGG, VMH, KEGG or MetaCyc, so a group may be only a fragment of its pathway.
Gene identifiers with a prefix, such as halk:CUU95_12670, appear to be sequence matches in KEGG and can belong to other species.

1. Udp-N-Acetylmuramoyl-L-Alanyl-D-Glutamyl-L-Lysine:Alanyl-D-Alanine Ligase (Adp-Forming), EC 6.3.2.10
   UDP-N-acetylmuramoyl-L-alanyl-D-glutamyl-L-lysine + ATP + Ala-Ala <=> UDP-N-acetylmuramoyl-L-alanyl-D-glutamyl-L-lysyl-D-alanyl-D-alanine + ADP + Phosphate + H+  (cytosol)
   Genes: halk:CUU95_12670 or cdf:CD630_26550 or thu:AC731_011185 or dsf:UWK_01734

2. Undecaprenyl-diphosphate phosphohydrolase, EC 3.6.1.27
   Bactoprenyl diphosphate + H2O => Phosphate + 2 H+ + Undecaprenylphosphate  (cytosol)
   Genes: cdf:CD630_13320 or pdc:CDIF630_03270

3. Udpmurac(Oyl-L-Ala-D-Gamma-Glu-L-Lys-D-Ala-D-Ala):Undecaprenyl-Phosphate Phospho-N-Acetylmuramoyl-Pentapeptide-Transferase, EC 2.7.8.13
   UDPMurAc(oyl-L-Ala-D-gamma-Glu-L-Lys-D-Ala-D-Ala) + Undecaprenylphosphate <=> MurAc(oyl-L-Ala-D-gamma-Glu-L-Lys-D-Ala-D-Ala)-diphospho- undecaprenol + UMP  (cytosol)
   Genes: pdc:CDIF630_02908

4. Udp-N-Acetylmuramoyl-L-Alanyl-Gamma-D-Glutamyl-Meso-2,6-Diaminopimeloyl-D-Alanyl-D-Alanine:Undecaprenyl-Phosphate Phospho-N-Acetylmuramoyl-Pentapeptide-Transferase, EC 2.7.8.13
   Undecaprenylphosphate + UDP-N-acetylmuramoyl-L-alanyl-D-glutamyl-6-carboxy-L-lysyl-D-alanyl- D-alanine <=> UMP + Undecaprenyl-diphospho-N-acetylmuramoyl-L-alanyl-D-glutamyl-meso-2-6-diaminopimeloyl-D-alanyl-D-alanine  (cytosol)
   Genes: pdc:CDIF630_02908

5. Udp-N-Acetyl-D-Glucosamine:Undecaprenyl-Diphospho-N-Acetylmuramoyl-L-Alanyl-Gamma-D-Glutamyl-Meso-2,6-Diaminopimeloyl-D-Alanyl-D-Alanine 4-Beta-N-Acetylglucosaminlytransferase, EC 2.4.1.227
   Undecaprenyl-diphospho-N-acetylmuramoyl-L-alanyl-D-glutamyl-meso-2-6-diaminopimeloyl-D-alanyl-D-alanine + UDP-N-acetylglucosamine <=> Undecaprenyl-diphospho-N-acetylmuramoyl--N-acetylglucosamine-L-ala-D-glu-meso-2-6-diaminopimeloyl-D-ala-D-ala + UDP  (cytosol)
   Genes: lxy:O159_16300 or pdc:CDIF630_02905

6. Udp-N-Acetyl-D-Glucosamine:N-Acetyl-Alpha-D-Muramyl(Oyl-L-Ala-Gamma-D-Glu-L-Lys-D-Ala-D-Ala)-Diphosphoundecaprenol 4-Beta-N-Acetylglucosaminlytransferase, EC 2.4.1.227
   MurAc(oyl-L-Ala-D-gamma-Glu-L-Lys-D-Ala-D-Ala)-diphospho- undecaprenol + UDP-N-acetylglucosamine <=> Undecaprenyl-diphospho-N-acetylmuramoyl-(N-acetylglucosamine)-L-alanyl-gamma-D-glutamyl-L-lysyl-D-alanyl-D-alanine + UDP  (cytosol)
   Genes: lxy:O159_16300 or pdc:CDIF630_02905

7. UDP-N-acetylmuramoyl-L-alanyl-D-glutamate:L-lysine ligase, EC 6.3.2.7
   ATP + L-Lysine + UDP-N-acetylmuramoyl-L-alanyl-D-glutamate => UDP-N-acetylmuramoyl-L-alanyl-gamma-D-glutamyl-L-lysine + ADP + Phosphate + H+  (cytosol)

8. UDP-N-acetylmuramoyl-L-alanyl-D-glutamyl-L-lysine:alanyl-D-alanine, EC 6.3.2.10
   UDP-N-acetylmuramoyl-L-alanyl-gamma-D-glutamyl-L-lysine + ATP + Ala-Ala => UDPMurAc(oyl-L-Ala-D-gamma-Glu-L-Lys-D-Ala-D-Ala) + ADP + Phosphate + H+  (cytosol)